One subsystem of Lactobacillus mucosae CRL573 (Tjmoutinho/Lactobacillus), a genome-scale metabolic model of Limosilactobacillus mucosae: 4 reactions and 5 genes.
The model file names no subsystems; reactions are grouped by the subsystem or pathway that their identifiers have in BiGG, VMH, KEGG or MetaCyc, so a group may be only a fragment of its pathway.

1. (R)-Glycerate:NAD+ oxidoreductase, EC 1.1.1.60
   NAD + Glycerate ⇌ NADH + H+ + Tartronate semialdehyde  (cytosol)
   Genes: (97478_._10_._peg_._1222 or 97478_._10_._peg_._1223 or 97478_._10_._peg_._1224) or (97478_._10_._peg_._1222 or 97478_._10_._peg_._1223 or 97478_._10_._peg_._1224)

2. (R)-Glycerate:NADP+ oxidoreductase, EC 1.1.1.60
   NADP + Glycerate ⇌ NADPH + H+ + Tartronate semialdehyde  (cytosol)
   Genes: (97478_._10_._peg_._1222 or 97478_._10_._peg_._1223 or 97478_._10_._peg_._1224) or (97478_._10_._peg_._1222 or 97478_._10_._peg_._1223 or 97478_._10_._peg_._1224)

3. glycine synthase, EC 1.4.4.2, 1.8.1.4, 2.1.2.10
   NAD + Glycine + Tetrahydrofolate ⇌ NADH + CO2 + NH3 + 5-10-Methylenetetrahydrofolate  (cytosol)
   Genes: 97478_._10_._peg_._98

4. hydroxypyruvate carboxy-lyase (glycolaldehyde-forming), EC 4.1.1.40
   H+ + Hydroxypyruvate ⇌ CO2 + Glycolaldehyde  (cytosol)
   Genes: 97478_._10_._peg_._1053

Subsystem: Glyoxylate and dicarboxylate metabolism